# Chlorocyclohexane and chlorobenzene degradation - Pseudomonas aeruginosa NCGM2.S1
KEGG pathway pnc00361
Organism: Pseudomonas aeruginosa NCGM2.S1 (Prokaryotes > Bacteria > other Gammaproteobacteria > Pseudomonas)
The steps and any description are KEGG's general ones. This genome's genes are matched to them by orthology.
Class: Metabolism > Xenobiotics biodegradation and metabolism

Reactions
Chloroacetic acid => Glycolate. Chloroacetic acid + H2O <=> Glycolate + Hydrochloric acid (R05287, EC 3.8.1.2, 3.8.1.3). Catalysed by 2-haloacid dehalogenase: NCGM2_1539; haloacetate dehalogenase: NCGM2_3066.
4-Chlorocatechol => 3-Chloro-cis,cis-muconate. 4-Chlorocatechol + Oxygen <=> 3-Chloro-cis,cis-muconate (R04258, EC 1.13.11.1). Catalysed by catechol 1,2-dioxygenase: catA (NCGM2_3510).
3-Chloro-cis,cis-muconate => Protoanemonin. 3-Chloro-cis,cis-muconate <=> Protoanemonin + Hydrochloric acid + CO2 (R05390, EC 5.5.1.1). Catalysed by muconate cycloisomerase: catB (NCGM2_3512).
Tetrachlorocatechol => Tetrachloro-cis,cis-muconate. Tetrachlorocatechol + Oxygen <=> Tetrachloro-cis,cis-muconate (R09134, EC 1.13.11.1). Catalysed by catechol 1,2-dioxygenase: catA.
